Glycine and Serine Metabolism in an organism or community that the file does not name
Subsystem of iECSF_1327 (pascalaldo/bigg_models_data), a genome-scale metabolic model of an organism or community that the file does not name. It holds 14 reactions and 14 genes.
The model file names no subsystems; reactions are grouped by the subsystem or pathway that their identifiers have in BiGG, VMH, KEGG or MetaCyc, so a group may be only a fragment of its pathway.

1. D-serine dehydrogenase (DSERDHr)
   Nicotinamide adenine dinucleotide phosphate + D-Serine <-> 2-Aminomalonate semialdehyde + H+ + Nicotinamide adenine dinucleotide phosphate - reduced  (cytosol)
   Genes: ECSF_1434

2. L-serine dehydrogenase (LSERDHr), EC 1.1.1.276
   Nicotinamide adenine dinucleotide phosphate + L-Serine <-> 2-Aminomalonate semialdehyde + H+ + Nicotinamide adenine dinucleotide phosphate - reduced  (cytosol)
   Genes: ECSF_1434

3. glycerate kinase (GLYCK2), EC 2.7.1.165, 2.7.1.31
   ATP + (R)-Glycerate -> D-Glycerate 2-phosphate + ADP + H+  (cytosol)
   Genes: ECSF_2960

4. N-methyltryptophan oxidase (MTRPOX), EC 1.5.3.2
   N-Methyltryptophan + H2O + O2 -> Formaldehyde + Hydrogen peroxide + L-Tryptophan  (cytosol)
   Genes: ECSF_0958

5. phosphoglycerate dehydrogenase (PGCD), EC 1.1.1.95
   3-Phospho-D-glycerate + Nicotinamide adenine dinucleotide -> 3-Phosphohydroxypyruvate + H+ + Nicotinamide adenine dinucleotide - reduced  (cytosol)
   Genes: ECSF_2706

6. phosphoserine transaminase (PSERT), EC 2.6.1.52
   3-Phosphohydroxypyruvate + L-Glutamate -> 2-Oxoglutarate + O-Phospho-L-serine  (cytosol)
   Genes: ECSF_0828

7. phosphoserine phosphatase (L-serine) (PSP_L), EC 3.1.3.3
   H2O + O-Phospho-L-serine -> Phosphate + L-Serine  (cytosol)
   Genes: ECSF_4321

8. glycine hydroxymethyltransferase, reversible (GHMT2r), EC 2.1.2.1
   L-Serine + 5,6,7,8-Tetrahydrofolate <-> Glycine + H2O + 5,10-Methylenetetrahydrofolate  (cytosol)
   Genes: ECSF_2389

9. glycine C-acetyltransferase (GLYAT), EC 2.3.1.29, 2.3.1.37
   Acetyl-CoA + Glycine <-> L-2-Amino-3-oxobutanoate + Coenzyme A  (cytosol)
   Genes: ECSF_3453

10. L-serine deaminase (SERD_L), EC 4.3.1.15, 4.3.1.17, 4.3.1.19
   L-Serine -> Ammonium + Pyruvate  (cytosol)
   Genes: ECSF_2952 or ECSF_1670 or ECSF_1670 or ECSF_3553

11. phospho-L-serine phosphatase (periplasmic) (PSP_Lpp), EC 3.1.3.3
   H2O + O-Phospho-L-serine -> Phosphate + L-Serine  (periplasm)
   Genes: ECSF_3925

12. sarcosine oxidase (SARCOX), EC 1.5.3.1
   H2O + O2 + Sarcosine -> Formaldehyde + Glycine + Hydrogen peroxide  (cytosol)
   Genes: ECSF_0958

13. D-serine deaminase (SERD_D), EC 4.3.1.18
   D-Serine -> Ammonium + Pyruvate  (cytosol)
   Genes: ECSF_2236

14. L-threonine dehydrogenase (THRD), EC 1.1.1.103
   Nicotinamide adenine dinucleotide + L-Threonine -> L-2-Amino-3-oxobutanoate + H+ + Nicotinamide adenine dinucleotide - reduced  (cytosol)
   Genes: ECSF_3452

Genes: ECSF_1434, ECSF_2389, ECSF_3453, ECSF_2960, ECSF_0958, ECSF_2706, ECSF_0828, ECSF_4321, ECSF_3925, ECSF_2236, ECSF_2952, ECSF_1670, ECSF_3553, ECSF_3452